A KEGG organism pathway
Organism: Actinomyces sp. HMT897 (Prokaryotes > Bacteria > Actinomycetota > Actinomyces)
Projected from a reference pathway through KEGG orthologs, so not all of it need apply to this organism.
Only part of this genome's gene assignments is listed here. (part 4 of 4)

## Further reactions
- L-Serine <=> 5,10-Methylenetetrahydromethanopterin. L-Serine + 5,6,7,8-Tetrahydromethanopterin <=> 5,10-Methylenetetrahydromethanopterin + Glycine + H2O (R09099, EC 2.1.2.1). Catalysed by glycine hydroxymethyltransferase: JJJ15_03050.
- Chitobiose <=> N-Acetyl-D-glucosamine. Chitobiose + H2O <=> 2 N-Acetyl-D-glucosamine (R00022, EC 3.2.1.52). Catalysed by beta-N-acetylhexosaminidase: JJJ15_02410.
- Hydroxyproline <=> L-1-Pyrroline-3-hydroxy-5-carboxylate. Hydroxyproline + NAD+ <=> L-1-Pyrroline-3-hydroxy-5-carboxylate + NADH + H+ (R03291, EC 1.5.1.2). Catalysed by pyrroline-5-carboxylate reductase: proC.
- Hydroxyproline <=> L-1-Pyrroline-3-hydroxy-5-carboxylate. Hydroxyproline + NADP+ <=> L-1-Pyrroline-3-hydroxy-5-carboxylate + NADPH + H+ (R03293, EC 1.5.1.2). Catalysed by pyrroline-5-carboxylate reductase: proC.
- alpha-D-Ribose 1-phosphate <=> D-Ribose 5-phosphate (R01057, EC 5.4.2.2). Catalysed by phosphoglucomutase: JJJ15_06635.
- UMP <=> UTP. UTP + H2O <=> UMP + Diphosphate (R00662, EC 3.6.1.-). Catalysed by nucleoside triphosphate pyrophosphatase: maf.
- UMP <=> Uracil. UMP + Diphosphate <=> Uracil + 5-Phospho-alpha-D-ribose 1-diphosphate (R00966, EC 2.4.2.9). Catalysed by uracil phosphoribosyltransferase: upp (JJJ15_07480); pyrimidine operon attenuation protein / uracil phosphoribosyltransferase: pyrR (JJJ15_00965).
- Thiamin diphosphate <=> Thiamin monophosphate. Thiamin diphosphate + H2O <=> Thiamin monophosphate + Orthophosphate (R00615, EC 3.6.1.-). Catalysed by ribosome biogenesis GTPase / thiamine phosphate phosphatase: JJJ15_11175.
- Thiamin diphosphate <=> Thiamin triphosphate. Thiamin diphosphate + ADP <=> Thiamin triphosphate + AMP (R11319, EC 2.7.4.3). Catalysed by adenylate kinase: JJJ15_04240.
- Inositol 1-phosphate <=> myo-Inositol. Inositol 1-phosphate + H2O <=> myo-Inositol + Orthophosphate (R01185, EC 3.1.3.25). Catalysed by myo-inositol-1(or 4)-monophosphatase: JJJ15_00800.
- 1-Phosphatidyl-D-myo-inositol <=> Phosphatidyl-myo-inositol monomannoside. GDP-D-mannose + 1-Phosphatidyl-D-myo-inositol <=> GDP + Phosphatidyl-myo-inositol monomannoside (R12038, EC 2.4.1.345). Catalysed by phosphatidyl-myo-inositol alpha-mannosyltransferase: JJJ15_01585.
- Phosphatidyl-myo-inositol monomannoside <=> Triacylated phosphatidyl-myo-inositol monomannoside. Acyl-CoA + Phosphatidyl-myo-inositol monomannoside <=> CoA + Triacylated phosphatidyl-myo-inositol monomannoside (R12039, EC 2.3.1.265). Catalysed by phosphatidylinositol dimannoside acyltransferase: JJJ15_01590.
- Triacylated phosphatidyl-myo-inositol monomannoside <=> Triacylated phosphatidyl-myo-inositol dimannoside. GDP-D-mannose + Triacylated phosphatidyl-myo-inositol monomannoside <=> GDP + Triacylated phosphatidyl-myo-inositol dimannoside (R12041, EC 2.4.1.346). Catalysed by phosphatidyl-myo-inositol dimannoside synthase: JJJ15_02380.
- Phosphatidyl-myo-inositol monomannoside <=> Phosphatidyl-myo-inositol dimannoside. GDP-D-mannose + Phosphatidyl-myo-inositol monomannoside <=> GDP + Phosphatidyl-myo-inositol dimannoside (R12040, EC 2.4.1.346). Catalysed by phosphatidyl-myo-inositol dimannoside synthase: JJJ15_02380.
- Phosphatidyl-myo-inositol dimannoside <=> Triacylated phosphatidyl-myo-inositol dimannoside. Acyl-CoA + Phosphatidyl-myo-inositol dimannoside <=> CoA + Triacylated phosphatidyl-myo-inositol dimannoside (R12042, EC 2.3.1.265). Catalysed by phosphatidylinositol dimannoside acyltransferase: JJJ15_01590.
- Menaquinone <=> Menaquinol. Menaquinone + H+ + NADH <=> Menaquinol + NAD+ (R02964, EC 1.6.5.2). Catalysed by NAD(P)H dehydrogenase (quinone): JJJ15_00975.
- 2-Polyprenyl-6-methoxy-1,4-benzoquinone <=> 2-Polyprenyl-3-methyl-6-methoxy-1,4-benzoquinone. 2-Polyprenyl-6-methoxy-1,4-benzoquinone + S-Adenosyl-L-methionine <=> 2-Polyprenyl-3-methyl-6-methoxy-1,4-benzoquinone + S-Adenosyl-L-homocysteine (R08774). Catalysed by demethylmenaquinone methyltransferase / 2-methoxy-6-polyprenyl-1,4-benzoquinol methylase: JJJ15_04740.
- Links Ubiquinol and Ubiquinone. 2 Ubiquinol + Oxygen + 4 H+ <=> 2 Ubiquinone + 2 H2O + 4 H+ (R11325, EC 7.1.1.7). Catalysed by cytochrome bd ubiquinol oxidase subunit I: JJJ15_02135; cytochrome bd ubiquinol oxidase subunit II: cydB (JJJ15_02140).
- meso-2,6-Diaminoheptanedioate <=> UDP-N-acetylmuramoyl-L-alanyl-gamma-D-glutamyl-meso-2,6-diaminopimelate. ATP + UDP-N-acetylmuramoyl-L-alanyl-D-glutamate + meso-2,6-Diaminoheptanedioate <=> ADP + Orthophosphate + UDP-N-acetylmuramoyl-L-alanyl-gamma-D-glutamyl-meso-2,6-diaminopimelate (R02788, EC 6.3.2.13). Catalysed by UDP-N-acetylmuramoyl-L-alanyl-D-glutamate--2,6-diaminopimelate ligase: JJJ15_12150.
- UDP-N-acetylmuramoyl-L-alanyl-gamma-D-glutamyl-meso-2,6-diaminopimelate <=> UDP-N-acetylmuramoyl-L-alanyl-D-glutamyl-6-carboxy-L-lysyl-D-alanyl-D-alanine. ATP + UDP-N-acetylmuramoyl-L-alanyl-gamma-D-glutamyl-meso-2,6-diaminopimelate + D-Alanyl-D-alanine <=> ADP + Orthophosphate + UDP-N-acetylmuramoyl-L-alanyl-D-glutamyl-6-carboxy-L-lysyl-D-alanyl-D-alanine (R04617, EC 6.3.2.10). Catalysed by UDP-N-acetylmuramoyl-tripeptide--D-alanyl-D-alanine ligase: JJJ15_12155.
- UDP-N-acetylmuramoyl-L-alanyl-D-glutamyl-6-carboxy-L-lysyl-D-alanyl-D-alanine <=> Undecaprenyl-diphospho-N-acetylmuramoyl-L-alanyl-D-glutamyl-meso-2,6-diaminopimeloyl-D-alanyl-D-alanine. UDP-N-acetylmuramoyl-L-alanyl-D-glutamyl-6-carboxy-L-lysyl-D-alanyl-D-alanine + di-trans,poly-cis-Undecaprenyl phosphate <=> UMP + Undecaprenyl-diphospho-N-acetylmuramoyl-L-alanyl-D-glutamyl-meso-2,6-diaminopimeloyl-D-alanyl-D-alanine (R05630, EC 2.7.8.13). Catalysed by phospho-N-acetylmuramoyl-pentapeptide-transferase: JJJ15_12160.
- Undecaprenyl-diphospho-N-acetylmuramoyl-L-alanyl-D-glutamyl-meso-2,6-diaminopimeloyl-D-alanyl-D-alanine <=> Undecaprenyl-diphospho-N-acetylmuramoyl-(N-acetylglucosamine)-L-alanyl-D-glutamyl-meso-2,6-diaminopimeloyl-D-alanyl-D-alanine. Undecaprenyl-diphospho-N-acetylmuramoyl-L-alanyl-D-glutamyl-meso-2,6-diaminopimeloyl-D-alanyl-D-alanine + UDP-N-acetyl-alpha-D-glucosamine <=> Undecaprenyl-diphospho-N-acetylmuramoyl-(N-acetylglucosamine)-L-alanyl-D-glutamyl-meso-2,6-diaminopimeloyl-D-alanyl-D-alanine + UDP (R05032, EC 2.4.1.227). Catalysed by UDP-N-acetylglucosamine--N-acetylmuramyl-(pentapeptide) pyrophosphoryl-undecaprenol N-acetylglucosamine transferase: JJJ15_12175.
- Sucrose <=> D-Glucose + D-Fructose. Sucrose + H2O <=> D-Fructose + D-Glucose (R00801, EC 3.2.1.10, 3.2.1.20, 3.2.1.26). Catalysed by oligo-1,6-glucosidase: JJJ15_11465; alpha-glucosidase: JJJ15_12745; beta-fructofuranosidase: JJJ15_00455.
- D-Glucose + ADP-glucose <=> alpha,alpha-Trehalose. ADP-glucose + D-Glucose <=> alpha,alpha-Trehalose + ADP (R08946, EC 2.4.1.245). Catalysed by trehalose synthase: JJJ15_09020.
- alpha,alpha'-Trehalose 6-phosphate <=> D-Glucose. H2O + alpha,alpha'-Trehalose 6-phosphate <=> D-Glucose + D-Glucose 6-phosphate (R00837, EC 3.2.1.93). Catalysed by trehalose-6-phosphate hydrolase: JJJ15_10875.
- UDP-glucose <=> alpha,alpha-Trehalose. UDP-glucose + D-Glucose <=> alpha,alpha-Trehalose + UDP (R11306, EC 2.4.1.245). Catalysed by trehalose synthase: JJJ15_09020.
- O-Succinyl-L-homoserine <=> 2-Oxobutanoate. O-Succinyl-L-homoserine + H2O <=> 2-Oxobutanoate + Succinate + Ammonia (R00999, EC 2.5.1.48). Catalysed by cystathionine gamma-synthase: JJJ15_06150.
- O-Succinyl-L-homoserine <=> L-Homocysteine. O-Succinyl-L-homoserine + Hydrogen sulfide <=> L-Homocysteine + Succinate (R01288, EC 2.5.1.48). Catalysed by cystathionine gamma-synthase: JJJ15_06150.
- Nicotinate D-ribonucleotide <=> Nicotinate. Nicotinate D-ribonucleotide + Diphosphate + ADP + Orthophosphate <=> Nicotinate + 5-Phospho-alpha-D-ribose 1-diphosphate + ATP + H2O + H+ (R01724, EC 6.3.4.21). Catalysed by nicotinate phosphoribosyltransferase: JJJ15_11075.
- Nicotinate <=> Nicotinamide. Nicotinamide + H2O <=> Nicotinate + Ammonia (R01268, EC 3.5.1.19). Catalysed by nicotinamidase/pyrazinamidase: JJJ15_05885.
- Nicotinate D-ribonucleotide <=> Deamino-NAD+. Deamino-NAD+ + H2O <=> AMP + Nicotinate D-ribonucleotide (R03004, EC 3.6.1.22). Catalysed by NAD+ diphosphatase: nudC (JJJ15_09725).
- Nicotinate D-ribonucleoside <=> Nicotinate. Nicotinate D-ribonucleoside + Orthophosphate <=> Nicotinate + alpha-D-Ribose 1-phosphate + H+ (R02295, EC 2.4.2.1). Catalysed by purine-nucleoside phosphorylase: JJJ15_03440, JJJ15_06005; purine-nucleoside phosphorylase: JJJ15_01780.
- NAD+ <=> NADP+. ATP + NAD+ <=> ADP + NADP+ (R00104, EC 2.7.1.23). Catalysed by NAD+ kinase: JJJ15_12615.
- dGDP <=> dGTP. dGTP + Pyruvate <=> dGDP + Phosphoenolpyruvate (R01858, EC 2.7.1.40). Catalysed by pyruvate kinase: pyk.
- dGDP <=> dGMP. ATP + dGMP <=> ADP + dGDP (R02090, EC 2.7.4.8). Catalysed by guanylate kinase: gmk.
- L-Alanine <=> Pyruvate. L-Alanine + NAD+ + H2O <=> Pyruvate + Ammonia + NADH + H+ (R00396, EC 1.4.1.1). Catalysed by alanine dehydrogenase: ald (JJJ15_03820).
- L-Alanine <=> D-Alanine (R00401, EC 5.1.1.1). Catalysed by alanine racemase: alr (JJJ15_04110).
- L-Citrulline <=> L-Arginine. L-Arginine + H2O <=> L-Citrulline + Ammonia (R00552, EC 3.5.3.6). Catalysed by arginine deiminase: JJJ15_04770.
- Indole <=> L-Tryptophan. L-Serine + Indole <=> L-Tryptophan + H2O (R00674, EC 4.2.1.20). Catalysed by tryptophan synthase alpha chain: trpA; tryptophan synthase beta chain: trpB.
- Pyridoxamine phosphate <=> Pyridoxamine. ATP + Pyridoxamine <=> ADP + Pyridoxamine phosphate (R02493, EC 2.7.1.35). Catalysed by pyridoxine kinase: JJJ15_07080.
- O-Phospho-L-serine <=> L-Cysteine. O-Phospho-L-serine + Hydrogen sulfide <=> L-Cysteine + Orthophosphate (R07274, EC 2.5.1.47). Catalysed by cysteine synthase: cysK.
- dTTP <=> dTMP. dTTP + H2O <=> dTMP + Diphosphate (R11323, EC 3.6.1.-). Catalysed by nucleoside triphosphate pyrophosphatase: maf.
- Biotin <=> Biotinyl-5'-AMP. ATP + Biotin <=> Diphosphate + Biotinyl-5'-AMP (R01074, EC 6.3.4.15). Catalysed by BirA family transcriptional regulator, biotin operon repressor / biotin---[acetyl-CoA-carboxylase] ligase: JJJ15_03755.
- Biotinyl-5'-AMP <=> Holo-[carboxylase]. Biotinyl-5'-AMP + Apo-[carboxylase] <=> AMP + Holo-[carboxylase] (R05145, EC 6.3.4.15). Catalysed by BirA family transcriptional regulator, biotin operon repressor / biotin---[acetyl-CoA-carboxylase] ligase: JJJ15_03755.
- ADP-glucose <=> alpha-Maltose 1-phosphate. ADP-glucose + D-Glucose 1-phosphate <=> ADP + alpha-Maltose 1-phosphate (R11530, EC 2.4.1.342). Catalysed by alpha-maltose-1-phosphate synthase: glgA (JJJ15_00240).
- alpha-Maltose 1-phosphate <=> Amylose. alpha-Maltose 1-phosphate + Amylose(n) <=> Orthophosphate + Amylose(n+2) (R09994, EC 2.4.99.16). Catalysed by starch synthase (maltosyl-transferring): JJJ15_10005.
- Starch <=> Dextrin. Starch <=> Dextrin + Maltose (R02112, EC 3.2.1.133). Catalysed by cyclomaltodextrinase / maltogenic alpha-amylase / neopullulanase: JJJ15_09805.
- Cyclomaltodextrin <=> Maltodextrin. Cyclomaltodextrin + H2O <=> Maltodextrin (R03122, EC 3.2.1.54). Catalysed by cyclomaltodextrinase / maltogenic alpha-amylase / neopullulanase: JJJ15_09805.
- Maltodextrin <=> Maltose. Maltodextrin + H2O <=> Maltose (R11262, EC 3.2.1.133). Catalysed by cyclomaltodextrinase / maltogenic alpha-amylase / neopullulanase: JJJ15_09805.
- Maltose <=> D-Glucose. Maltose + H2O <=> 2 D-Glucose (R00028, EC 3.2.1.20). Catalysed by alpha-glucosidase: JJJ15_12745.
- Maltose <=> D-Glucose. Amylose + n D-Glucose <=> n Maltose (R05196, EC 2.4.1.25). Catalysed by 4-alpha-glucanotransferase: malQ.
- Maltose <=> alpha-Maltose 1-phosphate. ATP + Maltose <=> ADP + alpha-Maltose 1-phosphate (R09945, EC 2.7.1.175). Catalysed by maltokinase: JJJ15_10000.
- Tetrahydrobiopterin <=> 7,8-Dihydrobiopterin. Tetrahydrobiopterin + NADP+ <=> 7,8-Dihydrobiopterin + NADPH + H+ (R11765, EC 1.5.1.3). Catalysed by dihydrofolate reductase: JJJ15_03375.
- Naringenin 7-O-beta-D-glucoside <=> Naringin. Naringin + H2O <=> Naringenin 7-O-beta-D-glucoside + beta-L-Rhamnose (R13064, EC 3.2.1.40). Catalysed by alpha-L-rhamnosidase: JJJ15_05200.
- Galactosylceramide <=> GM4. Galactosylceramide + N-Acetylneuraminate <=> GM4 + H2O (R04018, EC 3.2.1.18). Catalysed by sialidase-1: JJJ15_08760.
- Propanoate <=> Propanoyl phosphate. ATP + Propanoate <=> ADP + Propanoyl phosphate (R01353, EC 2.7.2.1). Catalysed by acetate kinase: JJJ15_10385.
- D-Tagatose 6-phosphate <=> D-Tagatose 1,6-bisphosphate. D-Tagatose 6-phosphate + ATP <=> D-Tagatose 1,6-bisphosphate + ADP (R03236, EC 2.7.1.11). Catalysed by 6-phosphofructokinase 1: JJJ15_11490; ATP-dependent phosphofructokinase / diphosphate-dependent phosphofructokinase: JJJ15_00495.
- D-Tagatose 6-phosphate <=> D-Tagatose 1,6-bisphosphate. CTP + D-Tagatose 6-phosphate <=> CDP + D-Tagatose 1,6-bisphosphate (R03237, EC 2.7.1.11). Catalysed by 6-phosphofructokinase 1: JJJ15_11490.
- D-Tagatose 6-phosphate <=> D-Tagatose 1,6-bisphosphate. UTP + D-Tagatose 6-phosphate <=> UDP + D-Tagatose 1,6-bisphosphate (R03238, EC 2.7.1.11). Catalysed by 6-phosphofructokinase 1: JJJ15_11490.
- D-Tagatose 6-phosphate <=> D-Tagatose 1,6-bisphosphate. ITP + D-Tagatose 6-phosphate <=> IDP + D-Tagatose 1,6-bisphosphate (R03239, EC 2.7.1.11). Catalysed by 6-phosphofructokinase 1: JJJ15_11490.
- myo-Inositol 4-phosphate <=> myo-Inositol. myo-Inositol 4-phosphate + H2O <=> myo-Inositol + Orthophosphate (R01186, EC 3.1.3.25). Catalysed by myo-inositol-1(or 4)-monophosphatase: JJJ15_00800.
- Glycerone <=> Glycerone phosphate. Phosphoenolpyruvate + Glycerone <=> Pyruvate + Glycerone phosphate (R01012, EC 2.7.1.121). Catalysed by phosphoenolpyruvate---glycerone phosphotransferase subunit DhaL: dhaL (JJJ15_06500); phosphoenolpyruvate---glycerone phosphotransferase subunit DhaM: JJJ15_06495.
- L-Glutamate 5-semialdehyde <=> L-Glutamate. L-Glutamate 5-semialdehyde + NAD+ + H2O <=> L-Glutamate + NADH + H+ (R00245, EC 1.2.1.88). Catalysed by RHH-type transcriptional regulator, proline utilization regulon repressor / proline dehydrogenase / delta 1-pyrroline-5-carboxylate dehydrogenase: JJJ15_00145.
- UDP-L-arabinose <=> UDP-L-arabinofuranose (R09009, EC 5.4.99.9). Catalysed by UDP-galactopyranose mutase: glf.
- Lactose <=> alpha-D-Glucose + D-Galactose. Lactose + H2O <=> alpha-D-Glucose + D-Galactose (R01678, EC 3.2.1.23). Catalysed by beta-galactosidase: JJJ15_06345.
- Raffinose <=> Sucrose. Raffinose + H2O <=> D-Galactose + Sucrose (R01103, EC 3.2.1.22). Catalysed by alpha-galactosidase: JJJ15_11935.
- Raffinose <=> Melibiose. Raffinose + H2O <=> Melibiose + D-Fructose (R02410, EC 3.2.1.26). Catalysed by beta-fructofuranosidase: JJJ15_00455.
- Melibiose <=> D-Glucose. Melibiose + H2O <=> D-Galactose + D-Glucose (R01101, EC 3.2.1.22). Catalysed by alpha-galactosidase: JJJ15_11935.
- Stachyose <=> D-Gal alpha 1->6D-Gal alpha 1->6D-Glucose. Stachyose + H2O <=> D-Gal alpha 1->6D-Gal alpha 1->6D-Glucose + D-Fructose (R03635, EC 3.2.1.26). Catalysed by beta-fructofuranosidase: JJJ15_00455.
- D-Gal alpha 1->6D-Gal alpha 1->6D-Glucose <=> D-Galactose. D-Gal alpha 1->6D-Gal alpha 1->6D-Glucose + H2O <=> D-Galactose + Melibiose (R05549, EC 3.2.1.22). Catalysed by alpha-galactosidase: JJJ15_11935.
- Raffinose <=> Stachyose. Stachyose + H2O <=> Raffinose + D-Galactose (R03634, EC 3.2.1.22). Catalysed by alpha-galactosidase: JJJ15_11935.
- sn-Glycerol 3-phosphate <=> Glycerol. sn-Glycerol 3-phosphate + H2O <=> Glycerol + Orthophosphate (R00841, EC 3.1.3.21). Catalysed by glycerol-1-phosphatase: JJJ15_12600.
- sn-Glycerol 3-phosphate <=> Glycerone phosphate. sn-Glycerol 3-phosphate + NAD+ <=> Glycerone phosphate + NADH + H+ (R00842, EC 1.1.1.94). Catalysed by glycerol-3-phosphate dehydrogenase (NAD(P)+): JJJ15_02285.
- sn-Glycerol 3-phosphate <=> Glycerone phosphate. sn-Glycerol 3-phosphate + NADP+ <=> Glycerone phosphate + NADPH + H+ (R00844, EC 1.1.1.94). Catalysed by glycerol-3-phosphate dehydrogenase (NAD(P)+): JJJ15_02285.
- sn-Glycerol 3-phosphate <=> Glycerol. ATP + Glycerol <=> ADP + sn-Glycerol 3-phosphate (R00847, EC 2.7.1.30). Catalysed by glycerol kinase: glpK (JJJ15_04015).
- sn-Glycerol 3-phosphate <=> Glycerone phosphate. sn-Glycerol 3-phosphate + FAD <=> Glycerone phosphate + FADH2 (R00848, EC 1.1.5.3). Catalysed by glycerol-3-phosphate dehydrogenase: JJJ15_04010.
- 1,2-Diacyl-sn-glycerol <=> Phosphatidate. ATP + 1,2-Diacyl-sn-glycerol <=> ADP + Phosphatidate (R02240, EC 2.7.1.107). Catalysed by diacylglycerol kinase (ATP): JJJ15_00515.
- N-Acetyl-D-glucosamine 6-phosphate <=> D-Glucosamine 6-phosphate. N-Acetyl-D-glucosamine 6-phosphate + H2O <=> D-Glucosamine 6-phosphate + Acetate (R02059, EC 3.5.1.25). Catalysed by N-acetylglucosamine-6-phosphate deacetylase: JJJ15_03100.
- N-Acetyl-D-glucosamine 6-phosphate <=> N-Acetyl-D-mannosamine 6-phosphate (R02087, EC 5.1.3.9). Catalysed by N-acylglucosamine-6-phosphate 2-epimerase: JJJ15_11035.
- N-Acetyl-D-glucosamine 6-phosphate <=> N-Acetylmuramic acid 6-phosphate. (R)-Lactate + N-Acetyl-D-glucosamine 6-phosphate <=> N-Acetylmuramic acid 6-phosphate + H2O (R08555, EC 4.2.1.126). Catalysed by N-acetylmuramic acid 6-phosphate etherase: murQ (JJJ15_06330).
- Lactosylceramide <=> Globotriaosylceramide. H2O + Globotriaosylceramide <=> D-Galactose + Lactosylceramide (R05961, EC 3.2.1.22). Catalysed by alpha-galactosidase: JJJ15_11935.
- CDP-diacylglycerol <=> Phosphatidylglycerophosphate. CDP-diacylglycerol + sn-Glycerol 3-phosphate <=> CMP + Phosphatidylglycerophosphate (R01801, EC 2.7.8.5). Catalysed by CDP-diacylglycerol---glycerol-3-phosphate 3-phosphatidyltransferase: JJJ15_11850.
- D-Glucose 6-phosphate <=> D-Glucose. ATP + D-Glucose <=> ADP + D-Glucose 6-phosphate (R00299, EC 2.7.1.2). Catalysed by glucokinase: JJJ15_07145, JJJ15_11030.
- D-Glucose 6-phosphate <=> D-Fructose 6-phosphate (R00771, EC 5.3.1.9). Catalysed by glucose-6-phosphate isomerase: pgi.
- D-Glucose 6-phosphate <=> 1D-myo-Inositol 3-phosphate (R07324, EC 5.5.1.4). Catalysed by myo-inositol-1-phosphate synthase: JJJ15_07245.
- Lactosylceramide <=> Glucosylceramide. Lactosylceramide + H2O <=> Glucosylceramide + D-Galactose (R03355, EC 3.2.1.23). Catalysed by beta-galactosidase: JJJ15_06345.
- Cys-Gly <=> Glycine + L-Cysteine. Cys-Gly + H2O <=> L-Cysteine + Glycine (R00899, EC 3.4.11.1, 3.4.11.2). Catalysed by leucyl aminopeptidase: JJJ15_01385; aminopeptidase N: pepN (JJJ15_00420), pepN (JJJ15_10675).
- R-S-Cysteinylglycine <=> S-Substituted L-cysteine. R-S-Cysteinylglycine + H2O <=> S-Substituted L-cysteine + Glycine (R04951, EC 3.4.11.1, 3.4.11.2). Catalysed by leucyl aminopeptidase: JJJ15_01385; aminopeptidase N: pepN.
- Peptide <=> L-Proline. Peptide + H2O <=> L-Proline + Peptide (R00135, EC 3.4.11.5). Catalysed by proline iminopeptidase: pip (JJJ15_11155).
- L-Asparagine <=> L-Aspartate. L-Asparagine + H2O <=> L-Aspartate + Ammonia (R00485, EC 3.5.1.1). Catalysed by L-asparaginase: JJJ15_05905.
- ITP <=> IMP. ITP + H2O <=> IMP + Diphosphate (R00720, EC 3.6.1.66). Catalysed by XTP/dITP diphosphohydrolase: JJJ15_11110.
- ITP <=> IDP. ATP + IDP <=> ADP + ITP (R00722, EC 2.7.4.6). Catalysed by nucleoside-diphosphate kinase: ndk.
- Mannitol <=> D-Fructose. Mannitol + NAD+ <=> D-Fructose + NADH + H+ (R00868, EC 1.1.1.67). Catalysed by mannitol 2-dehydrogenase: JJJ15_09535.
- Dolichyl phosphate D-mannose <=> GDP-mannose + Dolichyl phosphate. GDP-mannose + Dolichyl phosphate <=> GDP + Dolichyl phosphate D-mannose (R01009, EC 2.4.1.83). Catalysed by dolichol-phosphate mannosyltransferase: JJJ15_05840.
- O-Acetyl-L-homoserine <=> L-Homocysteine. O-Acetyl-L-homoserine + Hydrogen sulfide <=> L-Homocysteine + Acetate (R01287, EC 2.5.1.49). Catalysed by O-acetylhomoserine (thiol)-lyase: JJJ15_09290.
- (R)-S-Lactoylglutathione <=> (R)-Lactate. (R)-S-Lactoylglutathione + H2O <=> Glutathione + (R)-Lactate (R01736, EC 3.1.2.6). Catalysed by hydroxyacylglutathione hydrolase: JJJ15_00045.
- O-Acetyl-L-homoserine <=> L-Homoserine. Acetyl-CoA + L-Homoserine <=> CoA + O-Acetyl-L-homoserine (R01776, EC 2.3.1.31). Catalysed by homoserine O-acetyltransferase/O-succinyltransferase: JJJ15_09295.
- O-Acetyl-L-homoserine <=> L-Homocysteine. O-Acetyl-L-homoserine + Thiosulfate + Thioredoxin + H+ <=> L-Homocysteine + Sulfite + Thioredoxin disulfide + Acetate (R02026). Catalysed by cystathionine gamma-synthase: JJJ15_06150; O-acetylhomoserine (thiol)-lyase: JJJ15_09290.
- Nicotinamide-beta-riboside <=> Nicotinamide. Nicotinamide-beta-riboside + Orthophosphate <=> Nicotinamide + alpha-D-Ribose 1-phosphate (R02294, EC 2.4.2.1). Catalysed by purine-nucleoside phosphorylase: JJJ15_03440, JJJ15_06005; purine-nucleoside phosphorylase: JJJ15_01780.
- Nicotinamide D-ribonucleotide <=> NAD+. NAD+ + H2O <=> AMP + Nicotinamide D-ribonucleotide (R00103, EC 3.6.1.22). Catalysed by NAD+ diphosphatase: nudC.
- Nicotinamide D-ribonucleotide <=> NAD+. ATP + Nicotinamide D-ribonucleotide <=> Diphosphate + NAD+ (R00137, EC 2.7.7.18). Catalysed by nicotinate-nucleotide adenylyltransferase: JJJ15_02085.
- Nicotinamide D-ribonucleotide <=> Nicotinate D-ribonucleotide. Nicotinamide D-ribonucleotide + H2O <=> Nicotinate D-ribonucleotide + Ammonia (R02322, EC 3.5.1.42). Catalysed by nicotinamide-nucleotide amidase: JJJ15_11855.
- Deoxyuridine <=> Uracil. Deoxyuridine + Orthophosphate <=> Uracil + 2-Deoxy-D-ribose 1-phosphate (R02484, EC 2.4.2.1). Catalysed by purine-nucleoside phosphorylase: JJJ15_03440, JJJ15_06005; purine-nucleoside phosphorylase: JJJ15_01780.
- (R)-S-Lactoylglutathione <=> Methylglyoxal. (R)-S-Lactoylglutathione <=> Glutathione + Methylglyoxal (R02530, EC 4.4.1.5). Catalysed by lactoylglutathione lyase: JJJ15_03380.
- beta-D-Fructose 6-phosphate <=> alpha-D-Glucose 6-phosphate. alpha-D-Glucose 6-phosphate <=> beta-D-Fructose 6-phosphate (R02740, EC 5.3.1.9). Catalysed by glucose-6-phosphate isomerase: pgi.
- 2-Deoxy-D-ribose 5-phosphate <=> D-Glyceraldehyde 3-phosphate. 2-Deoxy-D-ribose 5-phosphate <=> D-Glyceraldehyde 3-phosphate + Acetaldehyde (R01066, EC 4.1.2.4). Catalysed by deoxyribose-phosphate aldolase: JJJ15_09800.
- UDP-N-acetylmuramoyl-L-alanine <=> UDP-N-acetylmuramoyl-L-alanyl-D-glutamate. ATP + UDP-N-acetylmuramoyl-L-alanine + D-Glutamate <=> ADP + Orthophosphate + UDP-N-acetylmuramoyl-L-alanyl-D-glutamate (R02783, EC 6.3.2.9). Catalysed by UDP-N-acetylmuramoylalanine--D-glutamate ligase: murD (JJJ15_12165).
- UDP-N-acetylmuramoyl-L-alanyl-gamma-D-glutamyl-L-lysine <=> UDPMurNAc(oyl-L-Ala-D-gamma-Glu-L-Lys-D-Ala-D-Ala). ATP + UDP-N-acetylmuramoyl-L-alanyl-gamma-D-glutamyl-L-lysine + D-Alanyl-D-alanine <=> ADP + Orthophosphate + UDPMurNAc(oyl-L-Ala-D-gamma-Glu-L-Lys-D-Ala-D-Ala) (R04573, EC 6.3.2.10). Catalysed by UDP-N-acetylmuramoyl-tripeptide--D-alanyl-D-alanine ligase: JJJ15_12155.
- UDPMurNAc(oyl-L-Ala-D-gamma-Glu-L-Lys-D-Ala-D-Ala) <=> MurAc(oyl-L-Ala-D-gamma-Glu-L-Lys-D-Ala-D-Ala)-diphospho-undecaprenol. UDPMurNAc(oyl-L-Ala-D-gamma-Glu-L-Lys-D-Ala-D-Ala) + di-trans,poly-cis-Undecaprenyl phosphate <=> UMP + MurAc(oyl-L-Ala-D-gamma-Glu-L-Lys-D-Ala-D-Ala)-diphospho-undecaprenol (R05629, EC 2.7.8.13). Catalysed by phospho-N-acetylmuramoyl-pentapeptide-transferase: JJJ15_12160.
- MurAc(oyl-L-Ala-D-gamma-Glu-L-Lys-D-Ala-D-Ala)-diphospho-undecaprenol <=> Undecaprenyl-diphospho-N-acetylmuramoyl-(N-acetylglucosamine)-L-alanyl-gamma-D-glutamyl-L-lysyl-D-alanyl-D-alanine. MurAc(oyl-L-Ala-D-gamma-Glu-L-Lys-D-Ala-D-Ala)-diphospho-undecaprenol + UDP-N-acetyl-alpha-D-glucosamine <=> Undecaprenyl-diphospho-N-acetylmuramoyl-(N-acetylglucosamine)-L-alanyl-gamma-D-glutamyl-L-lysyl-D-alanyl-D-alanine + UDP (R05662, EC 2.4.1.227). Catalysed by UDP-N-acetylglucosamine--N-acetylmuramyl-(pentapeptide) pyrophosphoryl-undecaprenol N-acetylglucosamine transferase: JJJ15_12175.
- Undecaprenyl-diphospho-N-acetylmuramoyl-(N-acetylglucosamine)-L-alanyl-gamma-D-glutamyl-L-lysyl-D-alanyl-D-alanine <=> Undecaprenyl-diphospho-N-acetylmuramoyl-(N-acetylglucosamine)-L-alanyl-D-isoglutaminyl-L-lysyl-D-alanyl-D-alanine. ATP + Undecaprenyl-diphospho-N-acetylmuramoyl-(N-acetylglucosamine)-L-alanyl-gamma-D-glutamyl-L-lysyl-D-alanyl-D-alanine + Ammonia <=> ADP + Orthophosphate + Undecaprenyl-diphospho-N-acetylmuramoyl-(N-acetylglucosamine)-L-alanyl-D-isoglutaminyl-L-lysyl-D-alanyl-D-alanine (R05030, EC 6.3.5.13). Catalysed by lipid II isoglutaminyl synthase (glutamine-hydrolysing): JJJ15_05550; lipid II isoglutaminyl synthase (glutamine-hydrolysing): JJJ15_05545.
- XTP <=> Xanthosine 5'-phosphate. XTP + H2O <=> Xanthosine 5'-phosphate + Diphosphate (R02720, EC 3.6.1.66). Catalysed by XTP/dITP diphosphohydrolase: JJJ15_11110.
- Pantetheine <=> Pantetheine 4'-phosphate. ATP + Pantetheine <=> ADP + Pantetheine 4'-phosphate (R02971, EC 2.7.1.33). Catalysed by type I pantothenate kinase: JJJ15_04130.
- 3-Mercaptolactate <=> Mercaptopyruvate. 3-Mercaptolactate + NAD+ <=> Mercaptopyruvate + NADH + H+ (R03104, EC 1.1.1.27). Catalysed by L-lactate dehydrogenase: JJJ15_02405.
- UDP-N-acetylmuramoyl-L-alanine <=> UDP-N-acetylmuramate. ATP + UDP-N-acetylmuramate + L-Alanine <=> ADP + Orthophosphate + UDP-N-acetylmuramoyl-L-alanine (R03193, EC 6.3.2.8). Catalysed by UDP-N-acetylmuramate--alanine ligase: JJJ15_12180.
- O-Acetyl-L-homoserine <=> L-Cystathionine. O-Acetyl-L-homoserine + L-Cysteine <=> L-Cystathionine + Acetate (R03217, EC 2.5.1.48). Catalysed by cystathionine gamma-synthase: JJJ15_06150.
- Carbamate <=> Carbamoyl phosphate. ATP + Carbamate <=> ADP + Carbamoyl phosphate (R01395, EC 2.7.2.2, 6.3.5.5). Catalysed by carbamate kinase: JJJ15_02680; carbamoyl-phosphate synthase large subunit: carB; carbamoyl-phosphate synthase small subunit: carA.
- D-Allose 6-phosphate <=> D-Allulose 6-phosphate (R09030, EC 5.3.1.6). Catalysed by ribose 5-phosphate isomerase B: JJJ15_08540, JJJ15_10710, JJJ15_11890.
- L-Selenocysteine <=> L-Alanine + Hydrogen selenide. L-Selenocysteine + Reduced acceptor <=> Hydrogen selenide + L-Alanine + Acceptor (R03599, EC 4.4.1.16). Catalysed by cysteine desulfurase / selenocysteine lyase: JJJ15_12680.
- Phylloquinone <=> Phylloquinol. Phylloquinone + NADH + H+ <=> Phylloquinol + NAD+ (R03816, EC 1.6.5.2). Catalysed by NAD(P)H dehydrogenase (quinone): JJJ15_00975.
- Glutaminyl-tRNA <=> L-Glutamyl-tRNA(Gln). Glutaminyl-tRNA + L-Glutamate + Orthophosphate + ADP <=> L-Glutamyl-tRNA(Gln) + L-Glutamine + ATP + H2O (R03905, EC 6.3.5.7). Catalysed by aspartyl-tRNA(Asn)/glutamyl-tRNA(Gln) amidotransferase subunit A: gatA (JJJ15_10905); aspartyl-tRNA(Asn)/glutamyl-tRNA(Gln) amidotransferase subunit B: gatB (JJJ15_10910); aspartyl-tRNA(Asn)/glutamyl-tRNA(Gln) amidotransferase subunit C: gatC (JJJ15_10900).
- alpha-D-Galactosyl-(1->4)-beta-D-galactosyl-(1->4)-beta-D-glucosyl-(1<->1)-ceramide <=> Lactosylceramide. alpha-D-Galactosyl-(1->4)-beta-D-galactosyl-(1->4)-beta-D-glucosyl-(1<->1)-ceramide + H2O <=> D-Galactose + Lactosylceramide (R03618, EC 3.2.1.22). Catalysed by alpha-galactosidase: JJJ15_11935.
- GM3 <=> Lactosylceramide. Lactosylceramide + N-Acetylneuraminate <=> GM3 + H2O (R03491, EC 3.2.1.18). Catalysed by sialidase-1: JJJ15_08760.
- L-Selenocysteine <=> L-Selenocystathionine. O-Phosphorylhomoserine + L-Selenocysteine <=> L-Selenocystathionine + Orthophosphate (R04944, EC 2.5.1.48). Catalysed by cystathionine gamma-synthase: JJJ15_06150.
- L-Selenocystathionine <=> Selenohomocysteine. L-Selenocystathionine + H2O <=> Selenohomocysteine + Ammonia + Pyruvate (R04941, EC 4.4.1.13). Catalysed by cysteine-S-conjugate beta-lyase: JJJ15_06145.
- Selenohomocysteine <=> L-Selenomethionine. Selenohomocysteine + 5-Methyltetrahydropteroyltri-L-glutamate <=> L-Selenomethionine + Tetrahydropteroyltri-L-glutamate (R09365, EC 2.1.1.14). Catalysed by 5-methyltetrahydropteroyltriglutamate--homocysteine methyltransferase: metE.
- L-Selenomethionine <=> Selenomethionyl-tRNA(Met). ATP + L-Selenomethionine + tRNA(Met) <=> AMP + Diphosphate + Selenomethionyl-tRNA(Met) (R04773, EC 6.1.1.10). Catalysed by methionyl-tRNA synthetase: JJJ15_05875.
- L-Selenocysteine <=> L-Selenocystathionine. O-Succinyl-L-homoserine + L-Selenocysteine <=> L-Selenocystathionine + Succinate (R04946, EC 2.5.1.48). Catalysed by cystathionine gamma-synthase: JJJ15_06150.
- (S)-2-Aminobutanoate <=> 2-Oxobutanoate. (S)-2-Aminobutanoate + 2-Oxoglutarate <=> 2-Oxobutanoate + L-Glutamate (R10991, EC 2.6.1.42). Catalysed by branched-chain amino acid aminotransferase: JJJ15_02645.
- Isomaltose <=> D-Glucose. Isomaltose + H2O <=> alpha-D-Glucose + D-Glucose (R01718, EC 3.2.1.10). Catalysed by oligo-1,6-glucosidase: JJJ15_11465.
- Acyl-[acyl-carrier protein] + Malonyl-[acyl-carrier protein] <=> 3-Oxoacyl-[acyl-carrier protein] + CO2 + Acyl-carrier protein (R02768, EC 2.3.1.179). Catalysed by 3-oxoacyl-[acyl-carrier-protein] synthase II: JJJ15_01850.

## Other genes on the map
- atpB (JJJ15_03155): F-type H+-transporting ATPase subunit a [K02108]
- atpE (JJJ15_03150): F-type H+-transporting ATPase subunit c [K02110]
- JJJ15_03135: F0F1 ATP synthase subunit alpha [K02111; EC 7.1.2.2, 7.2.2.1]
- atpD (JJJ15_03125): (GenBank) F0F1 ATP synthase subunit beta [K02112; EC 7.1.2.2, 7.2.2.1]
- nagB (JJJ15_11055): (GenBank) glucosamine-6-phosphate deaminase [K02564; EC 3.5.99.6]
- JJJ15_12145: penicillin-binding protein 2 [K03587; EC 3.4.16.4]
- JJJ15_04190: NAD(P)\/FAD-dependent oxidoreductase [K03885; EC 1.6.5.9]
- JJJ15_07110: penicillin-binding protein 2 [K05364]
- dacB (JJJ15_09310): (GenBank) D-alanyl-D-alanine carboxypeptidase\/D-alanyl-D-alanine-endopeptidase [K07259; EC 3.4.16.4, 3.4.21.-]
- JJJ15_06235: AGE family epimerase\/isomerase [K18479; EC 5.3.1.31]

The pathway described above: Metabolic pathways - Actinomyces sp. HMT897
KEGG pathway acth01100

## Modules complete in this genome
- Lysine biosynthesis, DAP dehydrogenase pathway, aspartate => lysine (M00526)
- Valine/isoleucine biosynthesis, pyruvate => valine / 2-oxobutanoate => isoleucine (M00019)
- Serine biosynthesis, glycerate-3P => serine (M00020)
- Cysteine biosynthesis, serine => cysteine (M00021)
- Shikimate pathway, phosphoenolpyruvate + erythrose-4P => chorismate (M00022)
- C10-C20 isoprenoid biosynthesis, bacteria (M00364)
- C10-C20 isoprenoid biosynthesis, archaea (M00365)
- Histidine biosynthesis, PRPP => histidine (M00026)
- Guanine ribonucleotide biosynthesis, IMP => GDP,GTP (M00050)
- Pyrimidine ribonucleotide biosynthesis, UMP => UDP/UTP,CDP/CTP (M00052)
- Deoxyribonucleotide biosynthesis, ADP/GDP/CDP/UDP => dATP/dGTP/dCTP/dUTP (M00053)
- beta-Oxidation, acyl-CoA synthesis (M00086)
- C1-unit interconversion, prokaryotes (M00140)
- NADH:quinone oxidoreductase, prokaryotes (M00144)
- Citrate cycle, first carbon oxidation, oxaloacetate => 2-oxoglutarate (M00010)
- Citrate cycle, second carbon oxidation, 2-oxoglutarate => oxaloacetate (M00011)
- Glycolysis, core module involving three-carbon compounds (M00002)
- PRPP biosynthesis, ribose-5P => PRPP (M00005)
- Pentose phosphate pathway, oxidative phase, glucose-6P => ribulose-5P (M00006)
- Glycolysis (Embden-Meyerhof pathway), glucose => pyruvate (M00001)
- Proline biosynthesis, glutamate => proline (M00015)
- Lysine biosynthesis, succinyl-DAP pathway, aspartate => lysine (M00016)
- Methionine biosynthesis, aspartate => homoserine => methionine (M00017)
- Threonine biosynthesis, aspartate => homoserine => threonine (M00018)
- Coenzyme A biosynthesis, pantothenate => CoA (M00120)
- C5 isoprenoid biosynthesis, non-mevalonate pathway (M00096)
- UDP-Glc biosynthesis, Glc => UDP-Glc (M00549)
- Glycine cleavage system (M00621)
- Isoleucine biosynthesis, threonine => 2-oxobutanoate => isoleucine (M00570)
- F-type ATPase, prokaryotes and chloroplasts (M00157)
- Phosphate acetyltransferase-acetate kinase pathway, acetyl-CoA => acetate (M00579)
- Leucine biosynthesis, 2-oxoisovalerate => 2-oxoisocaproate (M00432)
- Fatty acid biosynthesis, elongation (M00083)
- Pyruvate oxidation, pyruvate => acetyl-CoA (M00307)
- Arginine biosynthesis, ornithine => arginine (M00844)
- dTDP-L-Rha biosynthesis, Glc-1P => dTDP-L-Rha (M00793)
- Lipoic acid biosynthesis, plants and bacteria, octanoyl-ACP => dihydrolipoyl-E2/H (M00881)
- Proline degradation, proline => glutamate (M00970)
- UDP-GlcNAc biosynthesis, prokaryotes, Fru-6P => UDP-GlcNAc (M00909)
- Pyridoxal phosphate biosynthesis, R5P + glyceraldehyde-3P + glutamine => pyridoxal-P (M00916)
- UDP-MurNAc biosynthesis, Fru-6P => UDP-MurNAc (M00995)
- UDP-Galf biosynthesis, UDP-Glc => UDP-Galf (M01004)
- GDP-Man biosynthesis, Fru-6P => GDP-Man (M01000)
